Purine synthesis in Lactobacillus casei W56
Subsystem of AGORA2 Lactobacillus casei W56, a genome-scale metabolic model of Lactobacillus casei W56, version 2.01. It holds 11 reactions and 14 genes.
Reactions are grouped by the subsystem they have in other AGORA2 strains.

reaction | equation | compartment | EC | gene rule | PMID
ADSL1r: adenylsuccinate lyase | N6-(1,2-Dicarboxyethyl)-AMP <-> AMP + Fumarate | cytoplasm | 4.3.2.2 | WP_012491420.1 or BN194_RS06305 or BN194_RS06305 or WP_012491420.1 | -
ADSL2r: adenylosuccinate lyase | (S)-2-[5-Amino-1-(5-phospho-D-ribosyl)imidazole-4-carboxamido]succinate <-> 5-Amino-1-(5-Phospho-D-ribosyl)imidazole-4-carboxamide + Fumarate | cytoplasm | 4.3.2.2 | WP_012491420.1 or BN194_RS06305 or BN194_RS06305 or WP_012491420.1 | -
AICART: Phosphoribosylaminoimidazolecarboxamide Formyltransferase | 10-Formyltetrahydrofolate + 5-Amino-1-(5-Phospho-D-ribosyl)imidazole-4-carboxamide <-> 5-Formamido-1-(5-phospho-D-ribosyl)imidazole-4-carboxamide + 5,6,7,8-Tetrahydrofolate | cytoplasm | 2.1.2.3 | 1215914.3.2009_12.peg | -
IMPC: IMP Cyclohydrolase | H2O + IMP <-> 5-Formamido-1-(5-phospho-D-ribosyl)imidazole-4-carboxamide | cytoplasm | 2.1.2.3, 3.5.4.10 | 1215914.3.2009_12.peg | -
GLUPRT: Glutamine Phosphoribosyldiphosphate Amidotransferase | L-glutamine + H2O + 5-Phospho-alpha-D-ribose 1-diphosphate -> L-glutamate + Diphosphate + 5-Phospho-beta-D-ribosylamine | cytoplasm | 2.4.2.14 | 1215914.3.2013.peg | -
PRAGS: phosphoribosylglycinamide synthetase | ATP + Glycine + 5-Phospho-beta-D-ribosylamine -> ADP + N1-(5-Phospho-D-ribosyl)glycinamide + H+ + phosphate | cytoplasm | 6.3.4.13 | 1215914.3.2008.peg | -
GARFTi: phosphoribosylglycinamide formyltransferase, irreversible | 10-Formyltetrahydrofolate + N1-(5-Phospho-D-ribosyl)glycinamide -> N2-Formyl-N1-(5-phospho-D-ribosyl)glycinamide + H+ + 5,6,7,8-Tetrahydrofolate | cytoplasm | 2.1.2.2 | 1215914.3.2010_3.peg or 1215914.3.2011_3.peg | -
PRFGS: Phosphoribosylformylglycinamidine Synthase | ATP + N2-Formyl-N1-(5-phospho-D-ribosyl)glycinamide + L-glutamine + H2O -> ADP + 2-(Formamido)-N1-(5-phospho-D-ribosyl)acetamidine + L-glutamate + H+ + phosphate | cytoplasm | 6.3.5.3 | 1215914.3.2014_5.peg or 1215914.3.2015_6.peg or 1215914.3.2016_7.peg | -
PRAIS: phosphoribosylaminoimidazole synthase | ATP + 2-(Formamido)-N1-(5-phospho-D-ribosyl)acetamidine -> ADP + 5-amino-1-(5-phospho-D-ribosyl)imidazole + 2 H+ + phosphate | cytoplasm | 6.3.3.1 | 1215914.3.2012_8.peg | -
AIRC4: Phosphoribosylaminoimidazole carboxylase | 5-amino-1-(5-phospho-D-ribosyl)imidazole + ATP + Bicarbonate -> 5-amino-1-(5-phospho-D-ribosyl)imidazole-4-carboxylate + ADP + H+ + phosphate | cytoplasm | 4.1.1.21 | 1215914.3.1293_9.peg or 1215914.3.2018_9.peg | -
PRASCSi: phosphoribosylaminoimidazolesuccinocarboxamide synthase | 5-amino-1-(5-phospho-D-ribosyl)imidazole-4-carboxylate + L-aspartate + ATP -> (S)-2-[5-Amino-1-(5-phospho-D-ribosyl)imidazole-4-carboxamido]succinate + ADP + H+ + phosphate | cytoplasm | 6.3.2.6 | 1215914.3.2017_10.peg | -